One subsystem of MAG4 (Sahak212/metabolic_models), a genome-scale metabolic model of an organism or community that the file does not name: 6 reactions and 5 genes.

1. 4-Coumarate:CoA ligase (AMP-forming), EC 6.2.1.12
   ATP + CoA + 4-Coumarate → PPi + H+ + AMP + 4-Coumaroyl-CoA  (cytosol)
   Genes: contig_4_25535_27625

2. Caffeate:CoA ligase (AMP-forming), EC 6.2.1.12
   ATP + CoA + Caffeate → PPi + H+ + AMP + Caffeoyl-CoA  (cytosol)
   Genes: contig_4_25535_27625

3. Ferulate:CoA ligase (AMP-forming), EC 6.2.1.34
   ATP + CoA + Ferulate → PPi + H+ + AMP + Feruloyl-CoA  (cytosol)
   Genes: contig_1_38760_37165 or contig_2_708252_709658 or contig_2_866270_867724 or contig_3_343738_345120 or contig_4_25535_27625

4. Sinapate:CoA ligase (AMP-forming), EC 6.2.1.12
   ATP + CoA + Sinapate → PPi + H+ + AMP + Sinapoyl-CoA  (cytosol)
   Genes: contig_4_25535_27625

5. trans-Cinnamate:CoA ligase (AMP-forming), EC 6.2.1.12
   ATP + CoA + (E)-Cinnamate → PPi + H+ + AMP + Cinnamoyl-CoA  (cytosol)
   Genes: contig_4_25535_27625

6. 4-coumarate:CoA ligase (AMP-forming), EC 6.2.1.12
   ATP + CoA + 5-Hydroxyferulate → PPi + AMP + 5-Hydroxyferuloyl-CoA  (cytosol)
   Genes: contig_4_25535_27625

Genes: contig_4_25535_27625, contig_1_38760_37165, contig_2_708252_709658, contig_2_866270_867724, contig_3_343738_345120

Subsystem: flavonoid biosynthesis